PP2016-00593DR3_Data3Model_Photoautotrophy (Apolinario8/UC_projeto): N-Glycan biosynthesis
Organism: an organism or community that the file does not name
26 reactions and 28 genes.
The model file names no subsystems; reactions are grouped by the subsystem or pathway that their identifiers have in BiGG, VMH, KEGG or MetaCyc, so a group may be only a fragment of its pathway.

1. chitobiosyldiphosphodolichol beta-mannosyltransferase
   PP-Dol(-a1)GlcNAc(4-b1)GlcNAc + GDP-D-mannose -> PP-Dol(-a1)GlcNAc(4-b1)GlcNAc(4-b1)Man + GDP + H+  (cytoplasm)
   Genes: maker_Scaffold_90-augustus-gene-0.15

2. alpha-1,3-mannosyltransferase (doldpglcnacglcnacmanman)
   PP-Dol(-a1)GlcNAc(4-b1)GlcNAc(4-b1)Man + GDP-D-mannose -> PP-Dol(-a1)GlcNAc(4-b1)GlcNAc(4-b1)Man(3-a1)Man + GDP + H+  (cytoplasm)
   Genes: maker_Scaffold_511-augustus-gene-0.55

3. alpha-1,6-mannosyltransferase (doldpglcnacglcnacman(man)man)
   PP-Dol(-a1)GlcNAc(4-b1)GlcNAc(4-b1)Man(3-a1)Man + GDP-D-mannose -> PP-Dol(-a1)GlcNAc(4-b1)GlcNAc(4-b1)Man[(6-a1)Man](3-a1)Man + GDP + H+  (cytoplasm)
   Genes: maker_Scaffold_511-augustus-gene-0.55

4. alpha-1,2-mannosyltransferase (doldpglcnacglcnacman(man)manman)
   PP-Dol(-a1)GlcNAc(4-b1)GlcNAc(4-b1)Man[(6-a1)Man](3-a1)Man + GDP-D-mannose -> PP-Dol(-a1)GlcNAc(4-b1)GlcNAc(4-b1)Man[(6-a1)Man](3-a1)Man(2-a1)Man + GDP + H+  (cytoplasm)
   Genes: genemark_Scaffold_635-abinit-gene-0.25

5. alpha-1,2-mannosyltransferase (doldpglcnacglcnacman(man)manmanman)
   PP-Dol(-a1)GlcNAc(4-b1)GlcNAc(4-b1)Man[(6-a1)Man](3-a1)Man(2-a1)Man + GDP-D-mannose -> PP-Dol(-a1)GlcNAc(4-b1)GlcNAc(4-b1)Man[(6-a1)Man](3-a1)Man(2-a1)Man(2-a1)Man + GDP + H+  (cytoplasm)
   Genes: genemark_Scaffold_635-abinit-gene-0.25

6. dolichyl-phosphate-mannose-glycolipid alpha-mannosyltransferase (doldpglcnacglcnacman(manman)manmanman)
   PP-Dol(-a1)GlcNAc(4-b1)GlcNAc(4-b1)Man[(6-a1)Man](3-a1)Man(2-a1)Man(2-a1)Man + Dolichyl phosphate D-mannose -> PP-Dol(-a1)GlcNAc(4-b1)GlcNAc(4-b1)Man[(6-a1)Man(3-a1)Man](3-a1)Man(2-a1)Man(2-a1)Man + Dolichol phosphate + H+  (cytoplasm)

7. alpha-1,2-mannosyltransferase (doldpglcnacglcnacman(manmanman)manmanman)
   PP-Dol(-a1)GlcNAc(4-b1)GlcNAc(4-b1)Man[(6-a1)Man(3-a1)Man](3-a1)Man(2-a1)Man(2-a1)Man + Dolichyl phosphate D-mannose -> PP-Dol(-a1)GlcNAc(4-b1)GlcNAc(4-b1)Man[(6-a1)Man(3-a1)Man(2-a1)Man](3-a1)Man(2-a1)Man(2-a1)Man + Dolichol phosphate + H+  (cytoplasm)
   Genes: genemark_Scaffold_791-abinit-gene-0.27

8. dolichyl-phosphate-mannose-glycolipid alpha-mannosyltransferase (doldpglcnacglcnacman(man(man)manman)manmanman)
   PP-Dol(-a1)GlcNAc(4-b1)GlcNAc(4-b1)Man[(6-a1)Man(3-a1)Man(2-a1)Man](3-a1)Man(2-a1)Man(2-a1)Man + Dolichyl phosphate D-mannose -> PP-Dol(-a1)GlcNAc(4-b1)GlcNAc(4-b1)Man[(6-a1)Man[(6-a1)Man](3-a1)Man(2-a1)Man](3-a1)Man(2-a1)Man(2-a1)Man + Dolichol phosphate + H+  (cytoplasm)
   Genes: genemark_Scaffold_221-abinit-gene-0.28

9. alpha-1,2-mannosyltransferase (doldpglcnacglcnacman(man(manman)manman)manmanman)
   PP-Dol(-a1)GlcNAc(4-b1)GlcNAc(4-b1)Man[(6-a1)Man[(6-a1)Man](3-a1)Man(2-a1)Man](3-a1)Man(2-a1)Man(2-a1)Man + Dolichyl phosphate D-mannose -> PP-Dol(-a1)GlcNAc(4-b1)GlcNAc(4-b1)Man[(6-a1)Man[(6-a1)Man(2-a1)Man](3-a1)Man(2-a1)Man](3-a1)Man(2-a1)Man(2-a1)Man + Dolichol phosphate + H+  (cytoplasm)
   Genes: genemark_Scaffold_635-abinit-gene-0.25

10. alpha-1,3-glucosyltransferase (doldpglcnacglcnacman(man(manman)manman)manmanmanglc)
   PP-Dol(-a1)GlcNAc(4-b1)GlcNAc(4-b1)Man[(6-a1)Man[(6-a1)Man(2-a1)Man](3-a1)Man(2-a1)Man](3-a1)Man(2-a1)Man(2-a1)Man + Dolichyl beta-D-glucosyl phosphate -> PP-Dol(-a1)GlcNAc(4-b1)GlcNAc(4-b1)Man[(6-a1)Man[(6-a1)Man(2-a1)Man](3-a1)Man(2-a1)Man](3-a1)Man(2-a1)Man(2-a1)Man(3-a1)Glc + Dolichol phosphate + H+  (cytoplasm)
   Genes: maker_Scaffold_1280-snap-gene-0.151

11. alpha-1,3-glucosyltransferase (doldpglcnacglcnacman(man(manman)manman)manmanmanglcglc)
   PP-Dol(-a1)GlcNAc(4-b1)GlcNAc(4-b1)Man[(6-a1)Man[(6-a1)Man(2-a1)Man](3-a1)Man(2-a1)Man](3-a1)Man(2-a1)Man(2-a1)Man(3-a1)Glc + Dolichyl beta-D-glucosyl phosphate -> PP-Dol(-a1)GlcNAc(4-b1)GlcNAc(4-b1)Man[(6-a1)Man[(6-a1)Man(2-a1)Man](3-a1)Man(2-a1)Man](3-a1)Man(2-a1)Man(2-a1)Man(3-a1)Glc(3-a1)Glc + Dolichol phosphate + H+  (cytoplasm)
   Genes: maker_Scaffold_1675-snap-gene-0.30

12. alpha-1,2-glucosyltransferase (doldpglcnacglcnacman(man(manman)manman)manmanmanglcglcglc)
   PP-Dol(-a1)GlcNAc(4-b1)GlcNAc(4-b1)Man[(6-a1)Man[(6-a1)Man(2-a1)Man](3-a1)Man(2-a1)Man](3-a1)Man(2-a1)Man(2-a1)Man(3-a1)Glc(3-a1)Glc + Dolichyl beta-D-glucosyl phosphate -> PP-Dol(-a1)GlcNAc(4-b1)GlcNAc(4-b1)Man[(6-a1)Man[(6-a1)Man(2-a1)Man](3-a1)Man(2-a1)Man](3-a1)Man(2-a1)Man(2-a1)Man(3-a1)Glc(3-a1)Glc(2-a1)Glc + Dolichol phosphate + H+  (cytoplasm)
   Genes: genemark_Scaffold_721-abinit-gene-0.5

13. dolichyl-diphosphooligosaccharide-protein glycotransferase
   protein-linked asparagine residue (N-glycosylation site) + PP-Dol(-a1)GlcNAc(4-b1)GlcNAc(4-b1)Man[(6-a1)Man[(6-a1)Man(2-a1)Man](3-a1)Man(2-a1)Man](3-a1)Man(2-a1)Man(2-a1)Man(3-a1)Glc(3-a1)Glc(2-a1)Glc -> Asn(-b1)GlcNAc(4-b1)GlcNAc(4-b1)Man[(6-a1)Man[(6-a1)Man(2-a1)Man](3-a1)Man(2-a1)Man](3-a1)Man(2-a1)Man(2-a1)Man(3-a1)Glc(3-a1)Glc(2-a1)Glc + Dolichyl diphosphate + 3 H+  (cytoplasm)
   Genes: maker_Scaffold_551-augustus-gene-0.55 and maker_Scaffold_1716-snap-gene-0.12 and augustus_masked_Scaffold_479-abinit-gene-0.8 and augustus_masked_Scaffold_498-abinit-gene-0.2 and augustus_masked_Scaffold_175-abinit-gene-0.9 and maker_Scaffold_2066-augustus-gene-0.31

14. mannosyl-oligosaccharide glucosidase (asnglcnacglcnacman(man(manman)manman)manmanmanglcglc) (glc-A)
   Asn(-b1)GlcNAc(4-b1)GlcNAc(4-b1)Man[(6-a1)Man[(6-a1)Man(2-a1)Man](3-a1)Man(2-a1)Man](3-a1)Man(2-a1)Man(2-a1)Man(3-a1)Glc(3-a1)Glc(2-a1)Glc + H2O -> Asn(-b1)GlcNAc(4-b1)GlcNAc(4-b1)Man[(6-a1)Man[(6-a1)Man(2-a1)Man](3-a1)Man(2-a1)Man](3-a1)Man(2-a1)Man(2-a1)Man(3-a1)Glc(3-a1)Glc + alpha-D-glucose  (cytoplasm)
   Genes: maker_Scaffold_81-snap-gene-0.142

15. glucan 1,3-alpha-glucosidase (asnglcnacglcnacman(man(manman)manman)manmanmanglc) (glc-A)
   Asn(-b1)GlcNAc(4-b1)GlcNAc(4-b1)Man[(6-a1)Man[(6-a1)Man(2-a1)Man](3-a1)Man(2-a1)Man](3-a1)Man(2-a1)Man(2-a1)Man(3-a1)Glc(3-a1)Glc + H2O -> Asn(-b1)GlcNAc(4-b1)GlcNAc(4-b1)Man[(6-a1)Man[(6-a1)Man(2-a1)Man](3-a1)Man(2-a1)Man](3-a1)Man(2-a1)Man(2-a1)Man(3-a1)Glc + alpha-D-glucose  (cytoplasm)
   Genes: genemark_Scaffold_1781-abinit-gene-0.3

16. glucan 1,3-alpha-glucosidase (asnglcnacglcnacman(man(manman)manman)manmanman) (glc-A)
   Asn(-b1)GlcNAc(4-b1)GlcNAc(4-b1)Man[(6-a1)Man[(6-a1)Man(2-a1)Man](3-a1)Man(2-a1)Man](3-a1)Man(2-a1)Man(2-a1)Man(3-a1)Glc + H2O -> Asn(-b1)GlcNAc(4-b1)GlcNAc(4-b1)Man[(6-a1)Man[(6-a1)Man(2-a1)Man](3-a1)Man(2-a1)Man](3-a1)Man(2-a1)Man(2-a1)Man + alpha-D-glucose  (cytoplasm)
   Genes: genemark_Scaffold_1781-abinit-gene-0.3

17. mannosyl-oligosaccharide 1,2-alpha-mannosidase (asnglcnacglcnacman(man(man)man)man)
   Asn(-b1)GlcNAc(4-b1)GlcNAc(4-b1)Man[(6-a1)Man[(6-a1)Man(2-a1)Man](3-a1)Man(2-a1)Man](3-a1)Man(2-a1)Man(2-a1)Man + 4 H2O -> Asn(-b1)GlcNAc(4-b1)GlcNAc(4-b1)Man[(6-a1)Man[(6-a1)Man](3-a1)Man](3-a1)Man + 4 D-Mannose  (cytoplasm)
   Genes: (genemark_Scaffold_89-abinit-gene-1.66) or (maker_Scaffold_214-snap-gene-0.317) or (genemark_Scaffold_243-abinit-gene-0.39)

18. mannosyl-oligosaccharide 1,3-1,6-alpha-mannosidase (asnglcnacglcnacman(man)man)
   Asn(-b1)GlcNAc(4-b1)GlcNAc(4-b1)Man[(6-a1)Man[(6-a1)Man](3-a1)Man](3-a1)Man + 2 H2O -> Asn(-b1)GlcNAc(4-b1)GlcNAc(4-b1)Man[(6-a1)Man](3-a1)Man + 2 D-Mannose  (cytoplasm)
   Genes: (maker_Scaffold_992-snap-gene-0.178 and maker_Scaffold_2195-augustus-gene-0.25) or (maker_Scaffold_3024-augustus-gene-0.11)

19. glucan 1,3-alpha-glucosidase (asnglcnacglcnacman(man(manman)manman)manmanman) (glc-B)
   Asn(-b1)GlcNAc(4-b1)GlcNAc(4-b1)Man[(6-a1)Man[(6-a1)Man(2-a1)Man](3-a1)Man(2-a1)Man](3-a1)Man(2-a1)Man(2-a1)Man(3-a1)Glc + H2O -> Asn(-b1)GlcNAc(4-b1)GlcNAc(4-b1)Man[(6-a1)Man[(6-a1)Man(2-a1)Man](3-a1)Man(2-a1)Man](3-a1)Man(2-a1)Man(2-a1)Man + beta-D-glucose  (cytoplasm)
   Genes: genemark_Scaffold_1781-abinit-gene-0.3

20. glucan 1,3-alpha-glucosidase (asnglcnacglcnacman(man(manman)manman)manmanmanglc) (glc-B)
   Asn(-b1)GlcNAc(4-b1)GlcNAc(4-b1)Man[(6-a1)Man[(6-a1)Man(2-a1)Man](3-a1)Man(2-a1)Man](3-a1)Man(2-a1)Man(2-a1)Man(3-a1)Glc(3-a1)Glc + H2O -> Asn(-b1)GlcNAc(4-b1)GlcNAc(4-b1)Man[(6-a1)Man[(6-a1)Man(2-a1)Man](3-a1)Man(2-a1)Man](3-a1)Man(2-a1)Man(2-a1)Man(3-a1)Glc + beta-D-glucose  (cytoplasm)
   Genes: genemark_Scaffold_1781-abinit-gene-0.3

21. mannosyl-oligosaccharide glucosidase (asnglcnacglcnacman(man(manman)manman)manmanmanglcglc) (glc-B)
   Asn(-b1)GlcNAc(4-b1)GlcNAc(4-b1)Man[(6-a1)Man[(6-a1)Man(2-a1)Man](3-a1)Man(2-a1)Man](3-a1)Man(2-a1)Man(2-a1)Man(3-a1)Glc(3-a1)Glc(2-a1)Glc + H2O -> Asn(-b1)GlcNAc(4-b1)GlcNAc(4-b1)Man[(6-a1)Man[(6-a1)Man(2-a1)Man](3-a1)Man(2-a1)Man](3-a1)Man(2-a1)Man(2-a1)Man(3-a1)Glc(3-a1)Glc + beta-D-glucose  (cytoplasm)
   Genes: maker_Scaffold_81-snap-gene-0.142

22. dolichyl-diphosphate phosphohydrolase, EC 3.6.1.43
   Dolichyl diphosphate + H2O -> Dolichol phosphate + H+ + Phosphate  (cytoplasm)
   Genes: maker_Scaffold_95-augustus-gene-0.62

23. dolichyl-phosphate beta-D-mannosyltransferase
   Dolichol phosphate + GDP-D-mannose -> Dolichyl phosphate D-mannose + GDP  (cytoplasm)
   Genes: maker_Scaffold_426-snap-gene-0.77 and maker_Scaffold_1309-snap-gene-0.38 and genemark_Scaffold_1792-abinit-gene-0.9

24. UDP-GlcNAc:dolichyl-phosphate N-acetylglucosaminephosphotransferase
   Dolichol phosphate + 2 H+ + UDP-N-acetyl-D-glucosamine -> PP-Dol(-a1)GlcNAc + UMP  (cytoplasm)
   Genes: maker_Scaffold_432-augustus-gene-0.14

25. UDP-GlcNAc:dolichyl-pyrophosphoryl-GlcNAc GlcNAc transferase
   PP-Dol(-a1)GlcNAc + UDP-N-acetyl-D-glucosamine -> PP-Dol(-a1)GlcNAc(4-b1)GlcNAc + H+ + UDP  (cytoplasm)
   Genes: maker_Scaffold_551-augustus-gene-0.55 and maker_Scaffold_1716-snap-gene-0.12 and augustus_masked_Scaffold_479-abinit-gene-0.8 and augustus_masked_Scaffold_498-abinit-gene-0.2 and augustus_masked_Scaffold_175-abinit-gene-0.9 and maker_Scaffold_2066-augustus-gene-0.31

26. dolichyl-phosphate beta-glucosyltransferase, EC 2.4.1.117
   Dolichol phosphate + UDP-glucose -> Dolichyl beta-D-glucosyl phosphate + UDP  (cytoplasm)
   Genes: maker_Scaffold_1686-snap-gene-0.38

Genes: maker_Scaffold_90-augustus-gene-0.15, maker_Scaffold_551-augustus-gene-0.55, maker_Scaffold_1716-snap-gene-0.12, augustus_masked_Scaffold_479-abinit-gene-0.8, augustus_masked_Scaffold_498-abinit-gene-0.2, augustus_masked_Scaffold_175-abinit-gene-0.9, maker_Scaffold_2066-augustus-gene-0.31, maker_Scaffold_95-augustus-gene-0.62, maker_Scaffold_1280-snap-gene-0.151, maker_Scaffold_1675-snap-gene-0.30, genemark_Scaffold_721-abinit-gene-0.5, maker_Scaffold_426-snap-gene-0.77, maker_Scaffold_1309-snap-gene-0.38, genemark_Scaffold_1792-abinit-gene-0.9, genemark_Scaffold_221-abinit-gene-0.28, genemark_Scaffold_635-abinit-gene-0.25, genemark_Scaffold_791-abinit-gene-0.27, maker_Scaffold_511-augustus-gene-0.55, maker_Scaffold_432-augustus-gene-0.14, maker_Scaffold_81-snap-gene-0.142, genemark_Scaffold_1781-abinit-gene-0.3, genemark_Scaffold_89-abinit-gene-1.66, maker_Scaffold_214-snap-gene-0.317, genemark_Scaffold_243-abinit-gene-0.39, maker_Scaffold_992-snap-gene-0.178, maker_Scaffold_2195-augustus-gene-0.25, maker_Scaffold_3024-augustus-gene-0.11, maker_Scaffold_1686-snap-gene-0.38